Pathway: ABC transporters - Rickettsia prowazekii Rp22
KEGG pathway rpq02010
Organism: Rickettsia prowazekii Rp22 (Prokaryotes > Bacteria > Alphaproteobacteria > Rickettsia)
Derived from the reference map by orthology, which does not show that the pathway is active here.
Class: Environmental Information Processing > Membrane transport

Interactions and regulation (reference wiring, genes placed by orthology):
  Key: -> activation, -| inhibition, => induced expression, =| repressed expression, --- binding, -+- dissociation, ..> indirect effect, -/- lost interaction, ... state change.
  Lipopolysaccharide is linked to the complex of rfbE + rfbA (relation type not given)
  Lipoprotein is linked to the complex of lolD + rpr22_CDS677 [lolC_E_F] (relation type not given)
  Lipopolysaccharide is linked to the complex of abcT2 + rpr22_CDS752 [lptG] + rpr22_CDS851 [lptF] (relation type not given)
  Heme is linked to the complex of ccmA + ccmB + ccmC (relation type not given)
  Phospholipid is linked to the complex of mkl + rpr22_CDS090 [mlaE] + rpr22_CDS088 [mlaC] + rpr22_CDS707 [mlaD] (relation type not given)
  Zinc cation is linked to the complex of znuC + znuB + znuA (relation type not given)
  Biotin is linked to bioY1 (relation type not given)
  Biotin is linked to bioY1 (relation type not given)

Genes:
  rpr22_CDS088: ABC-type transporter-like protein for totoluene tolerance [K07323]
  rpr22_CDS707: ABC transporter substrate binding protein [K02067]
  rpr22_CDS090: ABC transporter permease protein [K02066]
  mkl (rpr22_CDS091): Ribonucleotide ABC transporter ATP-binding protein [K02065]
  znuA (rpr22_CDS012): Zinc/manganese ABC transporter substrate binding protein [K09815]
  znuB (rpr22_CDS600): Zinc/manganese ABC transporter permease protein [K09816]
  znuC (rpr22_CDS815): Zinc ABC transporter ATP-binding protein [K09817; EC 7.2.2.20]
  bioY1 (rpr22_CDS318): BioY family protein [K03523]
  rfbA (rpr22_CDS004): O-antigen export system permease protein RfbA [K09690]
  rfbE (rpr22_CDS003): O-antigen export system ATP-binding protein RfbE [K09691; EC 7.5.2.14]
  rpr22_CDS677: Lipoprotein releasing system,transmembrane protein, LolC/E family protein [K09808]
  lolD (rpr22_CDS678): Lipoprotein releasing system ATP-binding protein LolD [K09810; EC 7.6.2.-]
  ccmC (rpr22_CDS811): Heme exporter protein C [K02195]
  ccmB (rpr22_CDS263): Heme exporter protein B [K02194]
  ccmA (rpr22_CDS775): Heme exporter protein A [K02193; EC 7.6.2.5]
  rpr22_CDS851: Putative permease [K07091]
  rpr22_CDS752: Putative permease [K11720]
  abcT2 (rpr22_CDS492): ABC transporter ATP-binding protein [K06861; EC 7.5.2.5]
  msbA1 (rpr22_CDS378): Multidrug resistance protein [K11085; EC 7.5.2.6]
  atm1 (rpr22_CDS201): Multidrug resistance protein Atm1 [K24821]
  aprD (rpr22_CDS309): Alkaline protease secretion ATP-binding protein AprD [K12536]
